Phenylalanine, tyrosine and tryptophan biosynthesis in Acinetobacter equi
Subsystem of KBase model GCF_001307195.1, a genome-scale metabolic model of Acinetobacter equi. It holds 19 reactions and 17 genes.
The model file names no subsystems; reactions are grouped by the subsystem or pathway that their identifiers have in BiGG, VMH, KEGG or MetaCyc, so a group may be only a fragment of its pathway.

reaction | equation | compartment | EC | gene rule | PMID
rxn01739_c0: ATP:shikimate 3-phosphotransferase | ATP + Shikimate ⇌ ADP + H+ + 3-phosphoshikimate | cytosol | 2.7.1.71 | AOY20_RS05265 | -
rxn02476_c0: Phosphoenolpyruvate:3-phosphoshikimate 5-O-(1-carboxyvinyl)-transferase | Phosphoenolpyruvate + 3-phosphoshikimate ⇌ Phosphate + 5-O--1-Carboxyvinyl-3-phosphoshikimate | cytosol | 2.5.1.19 | AOY20_RS10160 | -
rxn01255_c0: 5-O-(1-Carboxyvinyl)-3-phosphoshikimate phosphate-lyase (chorismate-forming) | 5-O--1-Carboxyvinyl-3-phosphoshikimate → Phosphate + Chorismate | cytosol | 4.2.3.5 | AOY20_RS11110 | -
rxn00727_c0: Chorismate pyruvate-lyase (amino-accepting) | L-Glutamine + Chorismate → Pyruvate + L-Glutamate + H+ + Anthranilate | cytosol | 4.1.3.27 | AOY20_RS08020 and AOY20_RS02825 | -
rxn00791_c0: N-(5-Phospho-D-ribosyl)anthranilate:pyrophosphate phosphoribosyl-transferase | Anthranilate + PRPP → PPi + H+ + N-5-phosphoribosyl-anthranilate | cytosol | 2.4.2.18 | AOY20_RS08015 | -
rxn02508_c0: N-(5-Phospho-beta-D-ribosyl)anthranilate ketol-isomerase | N-5-phosphoribosyl-anthranilate ⇌ 1-(2-carboxyphenylamino)-1-deoxyribulose 5-phosphate | cytosol | 5.3.1.24 | AOY20_RS06615 | -
rxn02507_c0: 1-(2-Carboxyphenylamino)-1-deoxy-D-ribulose-5-phosphate carboxy-lyase(cyclizing) | H+ + 1-(2-carboxyphenylamino)-1-deoxyribulose 5-phosphate → H2O + CO2 + Indoleglycerol phosphate | cytosol | 4.1.1.48 | AOY20_RS08010 | -
rxn01682_c0: (1S,2R)-1-C-(indol-3-yl)glycerol 3-phosphate D-glyceraldehyde-3-phosphate-lyase | Indoleglycerol phosphate ⇌ Glyceraldehyde3-phosphate + indol | cytosol | 4.1.2.8, 4.2.1.20 | AOY20_RS06620 and AOY20_RS06645 | -
rxn00474_c0: L-serine hydro-lyase (adding indole; L-tryptophan-forming) | L-Serine + indol → H2O + L-Tryptophan | cytosol | 4.2.1.122, 4.2.1.20 | AOY20_RS06620 and AOY20_RS06645 | -
rxn00726_c0: chorismate pyruvate-lyase (amino-accepting; anthranilate-forming) | NH3 + Chorismate → H2O + Pyruvate + H+ + Anthranilate | cytosol | 4.1.3.27 | AOY20_RS08020 and AOY20_RS02825 | -
rxn01256_c0: Chorismate pyruvatemutase | Chorismate → Prephenate | cytosol | 5.4.99.5 | - | -
rxn01268_c0: Prephenate:NAD+ oxidoreductase(decarboxylating) | NAD + Prephenate → NADH + CO2 + p-hydroxyphenylpyruvate | cytosol | 1.3.1.12 | AOY20_RS10160 | -
rxn01269_c0: Prephenate:NADP+ oxidoreductase(decarboxylating) | NADP + Prephenate → NADPH + CO2 + p-hydroxyphenylpyruvate | cytosol | 1.3.1.13 | AOY20_RS10160 | -
rxn01000_c0: prephenate hydro-lyase (decarboxylating; phenylpyruvate-forming) | H+ + Prephenate → H2O + CO2 + Phenylpyruvate | cytosol | 4.2.1.51, 4.2.1.91 | AOY20_RS10150 | -
rxn01270_c0: L-arogenate:2-oxoglutarate aminotransferase | Oxaloacetate + Pretyrosine ⇌ L-Aspartate + Prephenate | cytosol | 2.6.1.57, 2.6.1.78 | AOY20_RS10155 | -
rxn01740_c0: Shikimate:NADP+ 3-oxidoreductase | NADP + Shikimate ⇌ NADPH + H+ + 3-Dehydroshikimate | cytosol | 1.1.1.25, 1.1.1.282 | AOY20_RS02505 | -
rxn01332_c0: Phosphoenolpyruvate:D-erythrose-4-phosphate C-(1-carboxyvinyl)transferase (phosphate hydrolysing, 2-carboxy-2-oxoethyl-forming) | H2O + Phosphoenolpyruvate + D-Erythrose4-phosphate → Phosphate + DAHP | cytosol | 2.5.1.54, 4.1.2.15 | AOY20_RS11705 and AOY20_RS10450 | -
rxn02212_c0: 2-Dehydro-3-deoxy-D-arabino-heptonate 7-phosphate phosphate-lyase (cyclyzing) | DAHP → Phosphate + 5-Dehydroquinate | cytosol | 4.2.3.4 | AOY20_RS05270 | -
rxn02213_c0: 3-Dehydroquinate hydro-lyase | 5-Dehydroquinate → H2O + 3-Dehydroshikimate | cytosol | 4.2.1.10 | AOY20_RS10430 | -